iTZ479_v2 (SBGlab/SBG_GEMs): Histidine Biosynthesis
Organism: Thermotoga maritima MSB8
9 reactions and 10 genes.

1. ATP phosphoribosyltransferase reversible
   ATP + 5-Phospho-alpha-D-ribose 1-diphosphate ⇌ Diphosphate + 1-(5-Phosphoribosyl)-ATP  (cytoplasm)
   Genes: TM_1042 and TM_1043

2. phosphoribosyl-ATP pyrophosphatase, EC 3.6.1.31
   H2O + 1-(5-Phosphoribosyl)-ATP → H+ + Diphosphate + 1-(5-Phosphoribosyl)-AMP  (cytoplasm)
   Genes: TM_1035

3. phosphoribosyl-AMP cyclohydrolase, EC 3.5.4.19
   H2O + 1-(5-Phosphoribosyl)-AMP → 1-(5-Phosphoribosyl)-5-[(5-phosphoribosylamino)methylideneamino]imidazole-4-carboxamide  (cytoplasm)
   Genes: TM_1035

4. 1-(5-phosphoribosyl)-5-[(5-phosphoribosylamino)methylideneamino)imidazole-4-carboxamide isomerase (irreversible)
   1-(5-Phosphoribosyl)-5-[(5-phosphoribosylamino)methylideneamino]imidazole-4-carboxamide → 5-[(5-phospho-1-deoxyribulos-1-ylamino)methylideneamino]-1-(5-phosphoribosyl)imidazole-4-carboxamide  (cytoplasm)
   Genes: TM_1037

5. Imidazole-glycerol-3-phosphate synthase, EC 2.4.2.-, 4.1.3.-, 4.3.2.
   L-Glutamine + 5-[(5-phospho-1-deoxyribulos-1-ylamino)methylideneamino]-1-(5-phosphoribosyl)imidazole-4-carboxamide → 5-Amino-1-(5-Phospho-D-ribosyl)imidazole-4-carboxamide + D-erythro-1-(Imidazol-4-yl)glycerol 3-phosphate + L-Glutamate + H+  (cytoplasm)
   Genes: TM_1036 and TM_1038

6. imidazoleglycerol-phosphate dehydratase, EC 4.2.1.19
   D-erythro-1-(Imidazol-4-yl)glycerol 3-phosphate → H2O + 3-(Imidazol-4-yl)-2-oxopropyl phosphate  (cytoplasm)
   Genes: TM_1039

7. histidinol-phosphate transaminase reversible, EC 2.6.1.9
   L-Glutamate + 3-(Imidazol-4-yl)-2-oxopropyl phosphate ⇌ 2-Oxoglutarate + L-Histidinol phosphate  (cytoplasm)
   Genes: TM_1040

8. histidinol-phosphatase, EC 3.1.3.15
   H2O + L-Histidinol phosphate → L-Histidinol + Phosphate  (cytoplasm)
   Genes: TM_0804

9. histidinol dehydrogenase, EC 1.1.1.23
   H2O + L-Histidinol + 2 NAD+ → 3 H+ + L-Histidine + 2 NADH  (cytoplasm)
   Genes: TM_1041

Genes: TM_1042, TM_1043, TM_1041, TM_0804, TM_1040, TM_1036, TM_1038, TM_1039, TM_1035, TM_1037